Reactions with no subsystem in an organism or community that the file does not name (part 16 of 17)
Subsystem of HepG2_ecModel (SysBioChalmers/EnzymeConstrained_humanModels), a genome-scale metabolic model of an organism or community that the file does not name. It holds 5228 reactions and 2070 genes.

4334. (No1)
   H2O + O2 + spermidine + 2.52525e-06 prot_Q16853 -> H2O2 + NH3 + spermidine monoaldehyde 1  (extracellular)
   Genes: AOC3

4335. (No1)
   H2O + O2 + spermidine monoaldehyde 1 + 2.52525e-06 prot_Q16853 -> H2O2 + NH3 + spermidine dialdehyde  (extracellular)
   Genes: AOC3

4336. (No1)
   H2O + O2 + spermidine + 2.52525e-06 prot_Q16853 -> H2O2 + NH3 + spermidine monoaldehyde 2  (extracellular)
   Genes: AOC3

4337. (No1)
   H2O + O2 + spermidine monoaldehyde 2 + 2.52525e-06 prot_Q16853 -> H2O2 + NH3 + spermidine dialdehyde  (extracellular)
   Genes: AOC3

4338. prot_Q16854_exchange
   -> prot_Q16854  (extracellular)
   Genes: DGUOK

4339. prot_Q16864_exchange
   -> prot_Q16864  (extracellular)
   Genes: ATP6V1F

4340. prot_Q16873_exchange
   -> prot_Q16873  (extracellular)
   Genes: LTC4S

4341. prot_Q16875_exchange
   -> prot_Q16875  (extracellular)
   Genes: PFKFB3

4342. prot_Q16877_exchange
   -> prot_Q16877  (extracellular)
   Genes: PFKFB4

4343. prot_Q16878_exchange
   -> prot_Q16878  (extracellular)
   Genes: CDO1

4344. prot_Q16880_exchange
   -> prot_Q16880  (extracellular)
   Genes: UGT8

4345. prot_Q16881_exchange
   -> prot_Q16881  (extracellular)
   Genes: TXNRD1

4346. prot_Q2M2I8_exchange
   -> prot_Q2M2I8  (extracellular)
   Genes: AAK1

4347. prot_Q2TAA5_exchange
   -> prot_Q2TAA5  (extracellular)
   Genes: ALG11

4348. prot_Q2TB90_exchange
   -> prot_Q2TB90  (extracellular)
   Genes: HKDC1

4349. prot_Q32M88_exchange
   -> prot_Q32M88  (extracellular)
   Genes: PGGHG

4350. (No1)
   H2O + trehalose + 2.36239e-05 prot_Q32M88 -> 2 glucose  (extracellular)
   Genes: PGGHG

4351. prot_Q32NB8_exchange
   -> prot_Q32NB8  (extracellular)
   Genes: PGS1

4352. prot_Q3KQV9_exchange
   -> prot_Q3KQV9  (extracellular)
   Genes: UAP1L1

4353. prot_Q3L8U1_exchange
   -> prot_Q3L8U1  (extracellular)
   Genes: CHD9

4354. prot_Q3LIE5_exchange
   -> prot_Q3LIE5  (extracellular)
   Genes: ADPRM

4355. prot_Q3LXA3_exchange
   -> prot_Q3LXA3  (extracellular)
   Genes: TKFC

4356. prot_Q3SY69_exchange
   -> prot_Q3SY69  (extracellular)
   Genes: ALDH1L2

4357. prot_Q3SYC2_exchange
   -> prot_Q3SYC2  (extracellular)
   Genes: MOGAT2

4358. prot_Q495W5_exchange
   -> prot_Q495W5  (extracellular)
   Genes: FUT11

4359. prot_Q4FZB7_exchange
   -> prot_Q4FZB7  (extracellular)
   Genes: KMT5B

4360. prot_Q4G0N4_exchange
   -> prot_Q4G0N4  (extracellular)
   Genes: NADK2

4361. prot_Q4G0W2_exchange
   -> prot_Q4G0W2  (extracellular)
   Genes: DUSP28

4362. prot_Q4G176_exchange
   -> prot_Q4G176  (extracellular)
   Genes: ACSF3

4363. prot_Q4L235_exchange
   -> prot_Q4L235  (extracellular)
   Genes: AASDH

4364. prot_Q4LE39_exchange
   -> prot_Q4LE39  (extracellular)
   Genes: ARID4B

4365. prot_Q53EU6_exchange
   -> prot_Q53EU6  (extracellular)
   Genes: GPAT3

4366. prot_Q53FZ2_exchange
   -> prot_Q53FZ2  (extracellular)
   Genes: ACSM3

4367. prot_Q53GQ0_exchange
   -> prot_Q53GQ0  (extracellular)
   Genes: HSD17B12

4368. prot_Q53H12_exchange
   -> prot_Q53H12  (extracellular)
   Genes: AGK

4369. prot_Q53H47_exchange
   -> prot_Q53H47  (extracellular)
   Genes: SETMAR

4370. prot_Q53H54_exchange
   -> prot_Q53H54  (extracellular)
   Genes: TRMT12

4371. prot_Q53H96_exchange
   -> prot_Q53H96  (extracellular)
   Genes: PYCR3

4372. prot_Q56NI9_exchange
   -> prot_Q56NI9  (extracellular)
   Genes: ESCO2

4373. prot_Q5BKT4_exchange
   -> prot_Q5BKT4  (extracellular)
   Genes: ALG10

4374. prot_Q5EBM0_exchange
   -> prot_Q5EBM0  (extracellular)
   Genes: CMPK2

4375. prot_Q5FWF5_exchange
   -> prot_Q5FWF5  (extracellular)
   Genes: ESCO1

4376. prot_Q5H8A4_exchange
   -> prot_Q5H8A4  (extracellular)
   Genes: PIGG

4377. prot_Q5HYK3_exchange
   -> prot_Q5HYK3  (extracellular)
   Genes: COQ5

4378. prot_Q5I7T1_exchange
   -> prot_Q5I7T1  (extracellular)
   Genes: ALG10B

4379. prot_Q5IS43_exchange
   -> prot_Q5IS43  (extracellular)
   Genes: PAFAH1B1

4380. prot_Q5IS74_exchange
   -> prot_Q5IS74  (extracellular)
   Genes: TPP1

4381. prot_Q5JPH6_exchange
   -> prot_Q5JPH6  (extracellular)
   Genes: EARS2

4382. prot_Q5JRA6_exchange
   -> prot_Q5JRA6  (extracellular)
   Genes: MIA3

4383. prot_Q5JTZ9_exchange
   -> prot_Q5JTZ9  (extracellular)
   Genes: AARS2

4384. prot_Q5K4L6_exchange
   -> prot_Q5K4L6  (extracellular)
   Genes: SLC27A3

4385. prot_Q5QJU3_exchange
   -> prot_Q5QJU3  (extracellular)
   Genes: ACER2

4386. prot_Q5SRE5_exchange
   -> prot_Q5SRE5  (extracellular)
   Genes: NUP188

4387. prot_Q5SSQ6_exchange
   -> prot_Q5SSQ6  (extracellular)
   Genes: SAPCD1

4388. prot_Q5ST30_exchange
   -> prot_Q5ST30  (extracellular)
   Genes: VARS2

4389. prot_Q5SY16_exchange
   -> prot_Q5SY16  (extracellular)
   Genes: NOL9

4390. prot_Q5T160_exchange
   -> prot_Q5T160  (extracellular)
   Genes: RARS2

4391. prot_Q5T2R2_exchange
   -> prot_Q5T2R2  (extracellular)
   Genes: PDSS1

4392. prot_Q5T4B2_exchange
   -> prot_Q5T4B2  (extracellular)
   Genes: CERCAM

4393. prot_Q5TAX3_exchange
   -> prot_Q5TAX3  (extracellular)
   Genes: ZCCHC11

4394. prot_Q5TC12_exchange
   -> prot_Q5TC12  (extracellular)
   Genes: ATPAF1

4395. prot_Q5TCS8_exchange
   -> prot_Q5TCS8  (extracellular)
   Genes: AK9

4396. prot_Q5VT25_exchange
   -> prot_Q5VT25  (extracellular)
   Genes: CDC42BPA

4397. prot_Q5VTY9_exchange
   -> prot_Q5VTY9  (extracellular)
   Genes: HHAT

4398. prot_Q5VYS8_exchange
   -> prot_Q5VYS8  (extracellular)
   Genes: ZCCHC6

4399. prot_Q5W0Z9_exchange
   -> prot_Q5W0Z9  (extracellular)
   Genes: ZDHHC20

4400. prot_Q5XG87_exchange
   -> prot_Q5XG87  (extracellular)
   Genes: PAPD7

4401. prot_Q5XPI4_exchange
   -> prot_Q5XPI4  (extracellular)
   Genes: RNF123

4402. prot_Q63HM1_exchange
   -> prot_Q63HM1  (extracellular)
   Genes: AFMID

4403. prot_Q63HR2_exchange
   -> prot_Q63HR2  (extracellular)
   Genes: TNS2

4404. prot_Q643R3_exchange
   -> prot_Q643R3  (extracellular)
   Genes: LPCAT4

4405. prot_Q674R7_exchange
   -> prot_Q674R7  (extracellular)
   Genes: ATG9B

4406. prot_Q67FW5_exchange
   -> prot_Q67FW5  (extracellular)
   Genes: B3GNTL1 [B3GNT8]

4407. prot_Q68CK6_exchange
   -> prot_Q68CK6  (extracellular)
   Genes: ACSM2B

4408. prot_Q68CP4_exchange
   -> prot_Q68CP4  (extracellular)
   Genes: HGSNAT

4409. prot_Q68CQ7_exchange
   -> prot_Q68CQ7  (extracellular)
   Genes: GLT8D1

4410. prot_Q6DT37_exchange
   -> prot_Q6DT37  (extracellular)
   Genes: CDC42BPG

4411. prot_Q6GMR7_exchange
   -> prot_Q6GMR7  (extracellular)
   Genes: FAAH2

4412. prot_Q6IA69_exchange
   -> prot_Q6IA69  (extracellular)
   Genes: NADSYN1

4413. prot_Q6IB77_exchange
   -> prot_Q6IB77  (extracellular)
   Genes: GLYAT [CAT]

4414. prot_Q6JQN1_exchange
   -> prot_Q6JQN1  (extracellular)
   Genes: ACAD10

4415. prot_Q6L9W6_exchange
   -> prot_Q6L9W6  (extracellular)
   Genes: B4GALNT3

4416. prot_Q6NVY1_exchange
   -> prot_Q6NVY1  (extracellular)
   Genes: HIBCH

4417. prot_Q6P0Q8_exchange
   -> prot_Q6P0Q8  (extracellular)
   Genes: MAST2

4418. prot_Q6P158_exchange
   -> prot_Q6P158  (extracellular)
   Genes: DHX57

4419. prot_Q6P1A2_exchange
   -> prot_Q6P1A2  (extracellular)
   Genes: LPCAT3

4420. prot_Q6P1M0_exchange
   -> prot_Q6P1M0  (extracellular)
   Genes: SLC27A4

4421. prot_Q6P4F1_exchange
   -> prot_Q6P4F1  (extracellular)
   Genes: FUT10

4422. prot_Q6P5Z2_exchange
   -> prot_Q6P5Z2  (extracellular)
   Genes: PKN3

4423. prot_Q6P9G0_exchange
   -> prot_Q6P9G0  (extracellular)
   Genes: CYB5D1

4424. prot_Q6PCB7_exchange
   -> prot_Q6PCB7  (extracellular)
   Genes: SLC27A1

4425. prot_Q6PFW1_exchange
   -> prot_Q6PFW1  (extracellular)
   Genes: PPIP5K1

4426. prot_Q6PHR2_exchange
   -> prot_Q6PHR2  (extracellular)
   Genes: ULK3

4427. prot_Q6PI48_exchange
   -> prot_Q6PI48  (extracellular)
   Genes: DARS2

4428. prot_Q6PII5_exchange
   -> prot_Q6PII5  (extracellular)
   Genes: HAGHL

4429. prot_Q6PIY7_exchange
   -> prot_Q6PIY7  (extracellular)
   Genes: PAPD4

4430. prot_Q6PKH6_exchange
   -> prot_Q6PKH6  (extracellular)
   Genes: DHRS4L2

4431. prot_Q6PL18_exchange
   -> prot_Q6PL18  (extracellular)
   Genes: ATAD2

4432. prot_Q6Q788_exchange
   -> prot_Q6Q788  (extracellular)
   Genes: APOA5

4433. prot_Q6QHC5_exchange
   -> prot_Q6QHC5  (extracellular)
   Genes: DEGS2

4434. prot_Q6SA08_exchange
   -> prot_Q6SA08  (extracellular)
   Genes: TSSK4

4435. prot_Q6UB35_exchange
   -> prot_Q6UB35  (extracellular)
   Genes: MTHFD1L

4436. prot_Q6UWM9_exchange
   -> prot_Q6UWM9  (extracellular)
   Genes: UGT2A3

4437. prot_Q6UWP7_exchange
   -> prot_Q6UWP7  (extracellular)
   Genes: LCLAT1

4438. prot_Q6UWQ5_exchange
   -> prot_Q6UWQ5  (extracellular)
   Genes: LYZL1

4439. prot_Q6UWU2_exchange
   -> prot_Q6UWU2  (extracellular)
   Genes: GLB1L

4440. prot_Q6UWW8_exchange
   -> prot_Q6UWW8  (extracellular)
   Genes: CES3

4441. prot_Q6UX72_exchange
   -> prot_Q6UX72  (extracellular)
   Genes: B3GNT9

4442. prot_Q6UX98_exchange
   -> prot_Q6UX98  (extracellular)
   Genes: ZDHHC24

4443. prot_Q6XQN6_exchange
   -> prot_Q6XQN6  (extracellular)
   Genes: NAPRT

4444. prot_Q6XUX3_exchange
   -> prot_Q6XUX3  (extracellular)
   Genes: DSTYK

4445. prot_Q6Y1H2_exchange
   -> prot_Q6Y1H2  (extracellular)
   Genes: HACD2

4446. prot_Q6Y288_exchange
   -> prot_Q6Y288  (extracellular)
   Genes: B3GLCT

4447. prot_Q6YP21_exchange
   -> prot_Q6YP21  (extracellular)
   Genes: KYAT3

4448. prot_Q6ZMB0_exchange
   -> prot_Q6ZMB0  (extracellular)
   Genes: B3GNT6

4449. prot_Q6ZMG9_exchange
   -> prot_Q6ZMG9  (extracellular)
   Genes: CERS6

4450. prot_Q6ZMQ8_exchange
   -> prot_Q6ZMQ8  (extracellular)
   Genes: AATK

4451. prot_Q6ZN16_exchange
   -> prot_Q6ZN16  (extracellular)
   Genes: MAP3K15

4452. prot_Q6ZQW0_exchange
   -> prot_Q6ZQW0  (extracellular)
   Genes: IDO2

4453. prot_Q6ZS17_exchange
   -> prot_Q6ZS17  (extracellular)
   Genes: RIPOR1

4454. prot_Q6ZS86_exchange
   -> prot_Q6ZS86  (extracellular)
   Genes: GK5

4455. prot_Q6ZVD8_exchange
   -> prot_Q6ZVD8  (extracellular)
   Genes: PHLPP2

4456. prot_Q709F0_exchange
   -> prot_Q709F0  (extracellular)
   Genes: ACAD11

4457. prot_Q75T13_exchange
   -> prot_Q75T13  (extracellular)
   Genes: PGAP1

4458. prot_Q76I76_exchange
   -> prot_Q76I76  (extracellular)
   Genes: SSH2

4459. prot_Q76KP1_exchange
   -> prot_Q76KP1  (extracellular)
   Genes: B4GALNT4

4460. prot_Q7KZI7_exchange
   -> prot_Q7KZI7  (extracellular)
   Genes: MARK2

4461. prot_Q7KZN9_exchange
   -> prot_Q7KZN9  (extracellular)
   Genes: COX15

4462. prot_Q7L014_exchange
   -> prot_Q7L014  (extracellular)
   Genes: DDX46

4463. prot_Q7L1S5_exchange
   -> prot_Q7L1S5  (extracellular)
   Genes: CHST9

4464. prot_Q7L266_exchange
   -> prot_Q7L266  (extracellular)
   Genes: ASRGL1

4465. prot_Q7L2E3_exchange
   -> prot_Q7L2E3  (extracellular)
   Genes: DHX30

4466. prot_Q7L3T8_exchange
   -> prot_Q7L3T8  (extracellular)
   Genes: PARS2

4467. prot_Q7L5A8_exchange
   -> prot_Q7L5A8  (extracellular)
   Genes: FA2H [FAAH]

4468. prot_Q7L5N7_exchange
   -> prot_Q7L5N7  (extracellular)
   Genes: LPCAT2

4469. prot_Q7L7X3_exchange
   -> prot_Q7L7X3  (extracellular)
   Genes: TAOK1

4470. prot_Q7LFX5_exchange
   -> prot_Q7LFX5  (extracellular)
   Genes: CHST15

4471. prot_Q7LG56_exchange
   -> prot_Q7LG56  (extracellular)
   Genes: RRM2B

4472. prot_Q7LGA3_exchange
   -> prot_Q7LGA3  (extracellular)
   Genes: HS2ST1

4473. prot_Q7LGC8_exchange
   -> prot_Q7LGC8  (extracellular)
   Genes: CHST3

4474. prot_Q7Z2Z2_exchange
   -> prot_Q7Z2Z2  (extracellular)
   Genes: EFL1

4475. prot_Q7Z3B4_exchange
   -> prot_Q7Z3B4  (extracellular)
   Genes: NUP54

4476. prot_Q7Z4W1_exchange
   -> prot_Q7Z4W1  (extracellular)
   Genes: DCXR

4477. prot_Q7Z5J1_exchange
   -> prot_Q7Z5J1  (extracellular)
   Genes: HSD11B1L

4478. prot_Q86SQ9_exchange
   -> prot_Q86SQ9  (extracellular)
   Genes: DHDDS

4479. prot_Q86SR1_exchange
   -> prot_Q86SR1  (extracellular)
   Genes: GALNT10

4480. prot_Q86T03_exchange
   -> prot_Q86T03  (extracellular)
   Genes: TMEM55B

4481. prot_Q86TP1_exchange
   -> prot_Q86TP1  (extracellular)
   Genes: PRUNE1

4482. prot_Q86TX2_exchange
   -> prot_Q86TX2  (extracellular)
   Genes: ACOT1

4483. prot_Q86UE8_exchange
   -> prot_Q86UE8  (extracellular)
   Genes: TLK2

4484. prot_Q86UL3_exchange
   -> prot_Q86UL3  (extracellular)
   Genes: GPAT4

4485. prot_Q86UX6_exchange
   -> prot_Q86UX6  (extracellular)
   Genes: STK32C

4486. prot_Q86UY6_exchange
   -> prot_Q86UY6  (extracellular)
   Genes: NAA40

4487. prot_Q86UY8_exchange
   -> prot_Q86UY8  (extracellular)
   Genes: NT5DC3

4488. prot_Q86V21_exchange
   -> prot_Q86V21  (extracellular)
   Genes: AACS

4489. prot_Q86V86_exchange
   -> prot_Q86V86  (extracellular)
   Genes: PIM3

4490. prot_Q86V88_exchange
   -> prot_Q86V88  (extracellular)
   Genes: MDP1

4491. prot_Q86VD9_exchange
   -> prot_Q86VD9  (extracellular)
   Genes: PIGZ

4492. prot_Q86VF5_exchange
   -> prot_Q86VF5  (extracellular)
   Genes: MOGAT3

4493. prot_Q86VQ6_exchange
   -> prot_Q86VQ6  (extracellular)
   Genes: TXNRD3

4494. prot_Q86VZ5_exchange
   -> prot_Q86VZ5  (extracellular)
   Genes: SGMS1

4495. prot_Q86WK7_exchange
   -> prot_Q86WK7  (extracellular)
   Genes: AMIGO3

4496. prot_Q86WU2_exchange
   -> prot_Q86WU2  (extracellular)
   Genes: LDHD

4497. prot_Q86X52_exchange
   -> prot_Q86X52  (extracellular)
   Genes: CHSY1

4498. prot_Q86XE5_exchange
   -> prot_Q86XE5  (extracellular)
   Genes: HOGA1

4499. prot_Q86XF0_exchange
   -> prot_Q86XF0  (extracellular)
   Genes: DHFR2

4500. prot_Q86XP3_exchange
   -> prot_Q86XP3  (extracellular)
   Genes: DDX42

4501. prot_Q86Y07_exchange
   -> prot_Q86Y07  (extracellular)
   Genes: VRK2

4502. prot_Q86Y39_exchange
   -> prot_Q86Y39  (extracellular)
   Genes: NDUFA11

4503. prot_Q86Y97_exchange
   -> prot_Q86Y97  (extracellular)
   Genes: KMT5C

4504. prot_Q86YH6_exchange
   -> prot_Q86YH6  (extracellular)
   Genes: PDSS2

4505. prot_Q86YN1_exchange
   -> prot_Q86YN1  (extracellular)
   Genes: DOLPP1

4506. prot_Q86Z02_exchange
   -> prot_Q86Z02  (extracellular)
   Genes: HIPK1

4507. prot_Q8IUC8_exchange
   -> prot_Q8IUC8  (extracellular)
   Genes: GALNT13

4508. prot_Q8IUH4_exchange
   -> prot_Q8IUH4  (extracellular)
   Genes: ZDHHC13

4509. prot_Q8IUH5_exchange
   -> prot_Q8IUH5  (extracellular)
   Genes: ZDHHC17

4510. prot_Q8IV08_exchange
   -> prot_Q8IV08  (extracellular)
   Genes: PLD3

4511. prot_Q8IV63_exchange
   -> prot_Q8IV63  (extracellular)
   Genes: VRK3

4512. prot_Q8IVF5_exchange
   -> prot_Q8IVF5  (extracellular)
   Genes: TIAM2

4513. prot_Q8IVH4_exchange
   -> prot_Q8IVH4  (extracellular)
   Genes: MMAA

4514. prot_Q8IVH8_exchange
   -> prot_Q8IVH8  (extracellular)
   Genes: MAP4K3

4515. prot_Q8IVL1_exchange
   -> prot_Q8IVL1  (extracellular)
   Genes: NAV2

4516. prot_Q8IVQ6_exchange
   -> prot_Q8IVQ6  (extracellular)
   Genes: ZDHHC21

4517. prot_Q8IVS2_exchange
   -> prot_Q8IVS2  (extracellular)
   Genes: MCAT

4518. prot_Q8IVS8_exchange
   -> prot_Q8IVS8  (extracellular)
   Genes: GLYCTK

4519. prot_Q8IVW4_exchange
   -> prot_Q8IVW4  (extracellular)
   Genes: CDKL3

4520. prot_Q8IW41_exchange
   -> prot_Q8IW41  (extracellular)
   Genes: MAPKAPK5

4521. prot_Q8IWU2_exchange
   -> prot_Q8IWU2  (extracellular)
   Genes: LMTK2

4522. prot_Q8IWU9_exchange
   -> prot_Q8IWU9  (extracellular)
   Genes: TPH2

4523. prot_Q8IWW8_exchange
   -> prot_Q8IWW8  (extracellular)
   Genes: ADHFE1

4524. prot_Q8IX04_exchange
   -> prot_Q8IX04  (extracellular)
   Genes: UEVLD

4525. prot_Q8IXJ6_exchange
   -> prot_Q8IXJ6  (extracellular)
   Genes: SIRT2

4526. prot_Q8IXW5_exchange
   -> prot_Q8IXW5  (extracellular)
   Genes: RPAP2

4527. prot_Q8IY17_exchange
   -> prot_Q8IY17  (extracellular)
   Genes: PNPLA6

4528. prot_Q8IY26_exchange
   -> prot_Q8IY26  (extracellular)
   Genes: PLPP6

4529. prot_Q8IY37_exchange
   -> prot_Q8IY37  (extracellular)
   Genes: DHX37

4530. prot_Q8IYK4_exchange
   -> prot_Q8IYK4  (extracellular)
   Genes: COLGALT2

4531. prot_Q8IYP9_exchange
   -> prot_Q8IYP9  (extracellular)
   Genes: ZDHHC23

4532. prot_Q8IZ52_exchange
   -> prot_Q8IZ52  (extracellular)
   Genes: CHPF

4533. prot_Q8IZD2_exchange
   -> prot_Q8IZD2  (extracellular)
   Genes: KMT2E

4534. prot_Q8IZN3_exchange
   -> prot_Q8IZN3  (extracellular)
   Genes: ZDHHC14

4535. prot_Q8IZV5_exchange
   -> prot_Q8IZV5  (extracellular)
   Genes: RDH10

4536. prot_Q8N0V5_exchange
   -> prot_Q8N0V5  (extracellular)
   Genes: GCNT2

4537. prot_Q8N0W3_exchange
   -> prot_Q8N0W3  (extracellular)
   Genes: FUK

4538. prot_Q8N0X4_exchange
   -> prot_Q8N0X4  (extracellular)
   Genes: CLYBL

4539. prot_Q8N0Y7_exchange
   -> prot_Q8N0Y7  (extracellular)
   Genes: PGAM4

4540. prot_Q8N142_exchange
   -> prot_Q8N142  (extracellular)
   Genes: ADSSL1

4541. prot_Q8N1F7_exchange
   -> prot_Q8N1F7  (extracellular)
   Genes: NUP93

4542. prot_Q8N1Q1_exchange
   -> prot_Q8N1Q1  (extracellular)
   Genes: CA13

4543. prot_Q8N2A8_exchange
   -> prot_Q8N2A8  (extracellular)
   Genes: PLD6

4544. prot_Q8N2K0_exchange
   -> prot_Q8N2K0  (extracellular)
   Genes: ABHD12

4545. prot_Q8N335_exchange
   -> prot_Q8N335  (extracellular)
   Genes: GPD1L

4546. prot_Q8N3E9_exchange
   -> prot_Q8N3E9  (extracellular)
   Genes: PLCD3

4547. prot_Q8N3J5_exchange
   -> prot_Q8N3J5  (extracellular)
   Genes: PPM1K

4548. prot_Q8N4A0_exchange
   -> prot_Q8N4A0  (extracellular)
   Genes: GALNT4

4549. prot_Q8N4C8_exchange
   -> prot_Q8N4C8  (extracellular)
   Genes: MINK1

4550. prot_Q8N4Q0_exchange
   -> prot_Q8N4Q0  (extracellular)
   Genes: ZADH2

4551. prot_Q8N4T8_exchange
   -> prot_Q8N4T8  (extracellular)
   Genes: CBR4

4552. prot_Q8N5B7_exchange
   -> prot_Q8N5B7  (extracellular)
   Genes: CERS5

4553. prot_Q8N5D6_exchange
   -> prot_Q8N5D6  (extracellular)
   Genes: GBGT1

4554. prot_Q8N5M1_exchange
   -> prot_Q8N5M1  (extracellular)
   Genes: ATPAF2

4555. prot_Q8N5Z0_exchange
   -> prot_Q8N5Z0  (extracellular)
   Genes: AADAT

4556. prot_Q8N6G5_exchange
   -> prot_Q8N6G5  (extracellular)
   Genes: CSGALNACT2

4557. prot_Q8N6T7_exchange
   -> prot_Q8N6T7  (extracellular)
   Genes: SIRT6

4558. prot_Q8N8A6_exchange
   -> prot_Q8N8A6  (extracellular)
   Genes: DDX51

4559. prot_Q8N961_exchange
   -> prot_Q8N961  (extracellular)
   Genes: ABTB2

4560. prot_Q8NB16_exchange
   -> prot_Q8NB16  (extracellular)
   Genes: MLKL

4561. prot_Q8NB49_exchange
   -> prot_Q8NB49  (extracellular)
   Genes: ATP11C

4562. prot_Q8NBE8_exchange
   -> prot_Q8NBE8  (extracellular)
   Genes: KLHL23

4563. prot_Q8NBJ5_exchange
   -> prot_Q8NBJ5  (extracellular)
   Genes: COLGALT1

4564. prot_Q8NBL1_exchange
   -> prot_Q8NBL1  (extracellular)
   Genes: POGLUT1

4565. prot_Q8NBM4_exchange
   -> prot_Q8NBM4  (extracellular)
   Genes: UBAC2

4566. prot_Q8NBN7_exchange
   -> prot_Q8NBN7  (extracellular)
   Genes: RDH13

4567. prot_Q8NBQ5_exchange
   -> prot_Q8NBQ5  (extracellular)
   Genes: HSD17B11

4568. prot_Q8NBV4_exchange
   -> prot_Q8NBV4  (extracellular)
   Genes: PLPP7

4569. prot_Q8NBX0_exchange
   -> prot_Q8NBX0  (extracellular)
   Genes: SCCPDH

4570. prot_Q8NBZ7_exchange
   -> prot_Q8NBZ7  (extracellular)
   Genes: UXS1

4571. prot_Q8NCC3_exchange
   -> prot_Q8NCC3  (extracellular)
   Genes: PLA2G15

4572. prot_Q8NCE2_exchange
   -> prot_Q8NCE2  (extracellular)
   Genes: MTMR14

4573. prot_Q8NCG5_exchange
   -> prot_Q8NCG5  (extracellular)
   Genes: CHST4

4574. prot_Q8NCG7_exchange
   -> prot_Q8NCG7  (extracellular)
   Genes: DAGLB

4575. prot_Q8NCH0_exchange
   -> prot_Q8NCH0  (extracellular)
   Genes: CHST14

4576. prot_Q8NCJ5_exchange
   -> prot_Q8NCJ5  (extracellular)
   Genes: SPRYD3

4577. prot_Q8NCN5_exchange
   -> prot_Q8NCN5  (extracellular)
   Genes: PDPR

4578. prot_Q8NCR0_exchange
   -> prot_Q8NCR0  (extracellular)
   Genes: B3GALNT2

4579. prot_Q8NCW6_exchange
   -> prot_Q8NCW6  (extracellular)
   Genes: GALNT11

4580. prot_Q8NE62_exchange
   -> prot_Q8NE62  (extracellular)
   Genes: CHDH

4581. prot_Q8NEB5_exchange
   -> prot_Q8NEB5  (extracellular)
   Genes: PLPP5

4582. prot_Q8NEB9_exchange
   -> prot_Q8NEB9  (extracellular)
   Genes: PIK3C3

4583. prot_Q8NEJ0_exchange
   -> prot_Q8NEJ0  (extracellular)
   Genes: DUSP18

4584. prot_Q8NET6_exchange
   -> prot_Q8NET6  (extracellular)
   Genes: CHST13

4585. prot_Q8NEY4_exchange
   -> prot_Q8NEY4  (extracellular)
   Genes: ATP6V1C2

4586. prot_Q8NEZ4_exchange
   -> prot_Q8NEZ4  (extracellular)
   Genes: KMT2C

4587. prot_Q8NF37_exchange
   -> prot_Q8NF37  (extracellular)
   Genes: LPCAT1

4588. prot_Q8NFF5_exchange
   -> prot_Q8NFF5  (extracellular)
   Genes: FLAD1

4589. prot_Q8NFH3_exchange
   -> prot_Q8NFH3  (extracellular)
   Genes: NUP43

4590. prot_Q8NFH4_exchange
   -> prot_Q8NFH4  (extracellular)
   Genes: NUP37

4591. prot_Q8NFH5_exchange
   -> prot_Q8NFH5  (extracellular)
   Genes: NUP35

4592. prot_Q8NFI3_exchange
   -> prot_Q8NFI3  (extracellular)
   Genes: ENGASE

4593. prot_Q8NFU5_exchange
   -> prot_Q8NFU5  (extracellular)
   Genes: IPMK

4594. prot_Q8NFW8_exchange
   -> prot_Q8NFW8  (extracellular)
   Genes: CMAS

4595. prot_Q8NFZ0_exchange
   -> prot_Q8NFZ0  (extracellular)
   Genes: FBXO18

4596. prot_Q8NHE4_exchange
   -> prot_Q8NHE4  (extracellular)
   Genes: ATP6V0E2

4597. prot_Q8NHQ9_exchange
   -> prot_Q8NHQ9  (extracellular)
   Genes: DDX55

4598. prot_Q8NHU3_exchange
   -> prot_Q8NHU3  (extracellular)
   Genes: SGMS2

4599. prot_Q8TAS1_exchange
   -> prot_Q8TAS1  (extracellular)
   Genes: UHMK1

4600. prot_Q8TBE9_exchange
   -> prot_Q8TBE9  (extracellular)
   Genes: NANP

4601. prot_Q8TBF5_exchange
   -> prot_Q8TBF5  (extracellular)
   Genes: PIGX

4602. prot_Q8TBG4_exchange
   -> prot_Q8TBG4  (extracellular)
   Genes: ETNPPL

4603. prot_Q8TBX8_exchange
   -> prot_Q8TBX8  (extracellular)
   Genes: PIP4K2C

4604. prot_Q8TC12_exchange
   -> prot_Q8TC12  (extracellular)
   Genes: RDH11

4605. prot_Q8TCD5_exchange
   -> prot_Q8TCD5  (extracellular)
   Genes: NT5C

4606. prot_Q8TCD6_exchange
   -> prot_Q8TCD6  (extracellular)
   Genes: PHOSPHO2

4607. prot_Q8TCG2_exchange
   -> prot_Q8TCG2  (extracellular)
   Genes: PI4K2B

4608. prot_Q8TCJ2_exchange
   -> prot_Q8TCJ2  (extracellular)
   Genes: STT3B

4609. prot_Q8TCS8_exchange
   -> prot_Q8TCS8  (extracellular)
   Genes: PNPT1

4610. prot_Q8TCT0_exchange
   -> prot_Q8TCT0  (extracellular)
   Genes: CERK

4611. prot_Q8TD19_exchange
   -> prot_Q8TD19  (extracellular)
   Genes: NEK9 [NEK8]

4612. prot_Q8TD26_exchange
   -> prot_Q8TD26  (extracellular)
   Genes: CHD6

4613. prot_Q8TD30_exchange
   -> prot_Q8TD30  (extracellular)
   Genes: GPT2

4614. prot_Q8TDD1_exchange
   -> prot_Q8TDD1  (extracellular)
   Genes: DDX54

4615. prot_Q8TDQ7_exchange
   -> prot_Q8TDQ7  (extracellular)
   Genes: GNPDA2

4616. prot_Q8TDR2_exchange
   -> prot_Q8TDR2  (extracellular)
   Genes: STK35

4617. prot_Q8TDX6_exchange
   -> prot_Q8TDX6  (extracellular)
   Genes: CSGALNACT1

4618. prot_Q8TDX7_exchange
   -> prot_Q8TDX7  (extracellular)
   Genes: NEK7

4619. prot_Q8TE04_exchange
   -> prot_Q8TE04  (extracellular)
   Genes: PANK1

4620. prot_Q8TE77_exchange
   -> prot_Q8TE77  (extracellular)
   Genes: SSH3

4621. prot_Q8TE96_exchange
   -> prot_Q8TE96  (extracellular)
   Genes: DQX1

4622. prot_Q8TE99_exchange
   -> prot_Q8TE99  (extracellular)
   Genes: PXYLP1

4623. prot_Q8TED1_exchange
   -> prot_Q8TED1  (extracellular)
   Genes: GPX8

4624. prot_Q8TEK3_exchange
   -> prot_Q8TEK3  (extracellular)
   Genes: DOT1L

4625. prot_Q8TEM1_exchange
   -> prot_Q8TEM1  (extracellular)
   Genes: NUP210

4626. prot_Q8TEQ8_exchange
   -> prot_Q8TEQ8  (extracellular)
   Genes: PIGO

4627. prot_Q8TET4_exchange
   -> prot_Q8TET4  (extracellular)
   Genes: GANC

4628. prot_Q8WTR2_exchange
   -> prot_Q8WTR2  (extracellular)
   Genes: DUSP19

4629. prot_Q8WTS1_exchange
   -> prot_Q8WTS1  (extracellular)
   Genes: ABHD5

4630. prot_Q8WTZ4_exchange
   -> prot_Q8WTZ4  (extracellular)
   Genes: CA5BP1 [CA5B]

4631. prot_Q8WUD6_exchange
   -> prot_Q8WUD6  (extracellular)
   Genes: CHPT1

4632. prot_Q8WUK0_exchange
   -> prot_Q8WUK0  (extracellular)
   Genes: PTPMT1

4633. prot_Q8WUM0_exchange
   -> prot_Q8WUM0  (extracellular)
   Genes: NUP133

4634. prot_Q8WUY8_exchange
   -> prot_Q8WUY8  (extracellular)
   Genes: NAT14

4635. prot_Q8WVB3_exchange
   -> prot_Q8WVB3  (extracellular)
   Genes: HEXDC

4636. prot_Q8WVQ1_exchange
   -> prot_Q8WVQ1  (extracellular)
   Genes: CANT1

4637. prot_Q8WVX9_exchange
   -> prot_Q8WVX9  (extracellular)
   Genes: FAR1

4638. prot_Q8WVY7_exchange
   -> prot_Q8WVY7  (extracellular)
   Genes: UBLCP1

4639. prot_Q8WWQ2_exchange
   -> prot_Q8WWQ2  (extracellular)
   Genes: HPSE2

4640. prot_Q8WWR8_exchange
   -> prot_Q8WWR8  (extracellular)
   Genes: NEU4

4641. prot_Q8WWY3_exchange
   -> prot_Q8WWY3  (extracellular)
   Genes: PRPF31

4642. prot_Q8WYL5_exchange
   -> prot_Q8WYL5  (extracellular)
   Genes: SSH1

4643. prot_Q8WZ04_exchange
   -> prot_Q8WZ04  (extracellular)
   Genes: LRTOMT

4644. prot_Q8WZA1_exchange
   -> prot_Q8WZA1  (extracellular)
   Genes: POMGNT1

4645. prot_Q92185_exchange
   -> prot_Q92185  (extracellular)
   Genes: ST8SIA1

4646. prot_Q92499_exchange
   -> prot_Q92499  (extracellular)
   Genes: DDX1

4647. prot_Q92506_exchange
   -> prot_Q92506  (extracellular)
   Genes: HSD17B8

4648. prot_Q92521_exchange
   -> prot_Q92521  (extracellular)
   Genes: PIGB

4649. prot_Q92523_exchange
   -> prot_Q92523  (extracellular)
   Genes: CPT1B

4650. prot_Q92535_exchange
   -> prot_Q92535  (extracellular)
   Genes: PIGC

4651. prot_Q92539_exchange
   -> prot_Q92539  (extracellular)
   Genes: LPIN2

4652. prot_Q92551_exchange
   -> prot_Q92551  (extracellular)
   Genes: IP6K1

4653. prot_Q92562_exchange
   -> prot_Q92562  (extracellular)
   Genes: FIG4

4654. prot_Q92569_exchange
   -> prot_Q92569  (extracellular)
   Genes: PIK3R3

4655. prot_Q92604_exchange
   -> prot_Q92604  (extracellular)
   Genes: LPGAT1

4656. prot_Q92620_exchange
   -> prot_Q92620  (extracellular)
   Genes: DHX38

4657. prot_Q92621_exchange
   -> prot_Q92621  (extracellular)
   Genes: NUP205

4658. prot_Q92630_exchange
   -> prot_Q92630  (extracellular)
   Genes: DYRK2

4659. prot_Q92643_exchange
   -> prot_Q92643  (extracellular)
   Genes: PIGK

4660. prot_Q92685_exchange
   -> prot_Q92685  (extracellular)
   Genes: ALG3

4661. prot_Q92729_exchange
   -> prot_Q92729  (extracellular)
   Genes: PTPRU

4662. prot_Q92781_exchange
   -> prot_Q92781  (extracellular)
   Genes: RDH5

4663. prot_Q92800_exchange
   -> prot_Q92800  (extracellular)
   Genes: EZH1

4664. prot_Q92820_exchange
   -> prot_Q92820  (extracellular)
   Genes: GGH

4665. (No1)
   10-formyl-THF-glu(5) + 4 H2O + 5.76302e-06 prot_Q92820 -> 10-formyl-THF + 4 glutamate  (extracellular)
   Genes: GGH

4666. (No1)
   10-formyl-THF-glu(6) + H2O + 5.76302e-06 prot_Q92820 -> 10-formyl-THF-glu(5) + glutamate  (extracellular)
   Genes: GGH

4667. (No1)
   10-formyl-THF-glu(7) + H2O + 5.76302e-06 prot_Q92820 -> 10-formyl-THF-glu(6) + glutamate  (extracellular)
   Genes: GGH

4668. (No1)
   4 H2O + pentaglutamyl-folate(DHF) + 5.76302e-06 prot_Q92820 -> dihydrofolate + 4 glutamate  (extracellular)
   Genes: GGH

4669. (No1)
   4 H2O + pentaglutamyl-folate(THF) + 5.76302e-06 prot_Q92820 -> 4 glutamate + THF  (extracellular)
   Genes: GGH

4670. (No1)
   H2O + hexaglutamyl-folate(DHF) + 5.76302e-06 prot_Q92820 -> glutamate + pentaglutamyl-folate(DHF)  (extracellular)
   Genes: GGH

4671. (No1)
   H2O + hexaglutamyl-folate(THF) + 5.76302e-06 prot_Q92820 -> glutamate + pentaglutamyl-folate(THF)  (extracellular)
   Genes: GGH

4672. (No1)
   H2O + heptaglutamyl-folate(DHF) + 5.76302e-06 prot_Q92820 -> glutamate + hexaglutamyl-folate(DHF)  (extracellular)
   Genes: GGH

4673. (No1)
   H2O + heptaglutamyl-folate(THF) + 5.76302e-06 prot_Q92820 -> glutamate + hexaglutamyl-folate(THF)  (extracellular)
   Genes: GGH

4674. prot_Q92835_exchange
   -> prot_Q92835  (extracellular)
   Genes: INPP5D

4675. prot_Q92841_exchange
   -> prot_Q92841  (extracellular)
   Genes: DDX17

4676. prot_Q92871_exchange
   -> prot_Q92871  (extracellular)
   Genes: PMM1

4677. prot_Q92932_exchange
   -> prot_Q92932  (extracellular)
   Genes: PTPRN2

4678. prot_Q92947_exchange
   -> prot_Q92947  (extracellular)
   Genes: GCDH

4679. prot_Q92988_exchange
   -> prot_Q92988  (extracellular)
   Genes: DLX4

4680. prot_Q93015_exchange
   -> prot_Q93015  (extracellular)
   Genes: NAT6

4681. prot_Q93050_exchange
   -> prot_Q93050  (extracellular)
   Genes: ATP6V0A1

4682. prot_Q93063_exchange
   -> prot_Q93063  (extracellular)
   Genes: EXT2

4683. prot_Q93070_exchange
   -> prot_Q93070  (extracellular)
   Genes: ART4

4684. prot_Q93088_exchange
   -> prot_Q93088  (extracellular)
   Genes: BHMT

4685. prot_Q93096_exchange
   -> prot_Q93096  (extracellular)
   Genes: PTP4A1

4686. prot_Q93099_exchange
   -> prot_Q93099  (extracellular)
   Genes: HGD

4687. prot_Q93100_exchange
   -> prot_Q93100  (extracellular)
   Genes: PHKB

4688. prot_Q969F9_exchange
   -> prot_Q969F9  (extracellular)
   Genes: HPS3

4689. prot_Q969G6_exchange
   -> prot_Q969G6  (extracellular)
   Genes: RFK

4690. prot_Q969K7_exchange
   -> prot_Q969K7  (extracellular)
   Genes: TMEM54

4691. prot_Q969N2_exchange
   -> prot_Q969N2  (extracellular)
   Genes: PIGT

4692. prot_Q969S9_exchange
   -> prot_Q969S9  (extracellular)
   Genes: GFM2

4693. prot_Q969T7_exchange
   -> prot_Q969T7  (extracellular)
   Genes: NT5C3B

4694. prot_Q969W1_exchange
   -> prot_Q969W1  (extracellular)
   Genes: ZDHHC16

4695. prot_Q969X2_exchange
   -> prot_Q969X2  (extracellular)
   Genes: ST6GALNAC6

4696. prot_Q96A05_exchange
   -> prot_Q96A05  (extracellular)
   Genes: ATP6V1E2

4697. prot_Q96AB6_exchange
   -> prot_Q96AB6  (extracellular)
   Genes: NTAN1

4698. prot_Q96AD5_exchange
   -> prot_Q96AD5  (extracellular)
   Genes: PNPLA2

4699. prot_Q96AT9_exchange
   -> prot_Q96AT9  (extracellular)
   Genes: RPE

4700. prot_Q96BR1_exchange
   -> prot_Q96BR1  (extracellular)
   Genes: SGK3

4701. prot_Q96C11_exchange
   -> prot_Q96C11  (extracellular)
   Genes: FGGY

4702. prot_Q96C23_exchange
   -> prot_Q96C23  (extracellular)
   Genes: GALM

4703. prot_Q96C36_exchange
   -> prot_Q96C36  (extracellular)
   Genes: PYCR2

4704. prot_Q96C45_exchange
   -> prot_Q96C45  (extracellular)
   Genes: ULK4

4705. prot_Q96CD2_exchange
   -> prot_Q96CD2  (extracellular)
   Genes: PPCDC

4706. prot_Q96CM8_exchange
   -> prot_Q96CM8  (extracellular)
   Genes: ACSF2

4707. prot_Q96DR4_exchange
   -> prot_Q96DR4  (extracellular)
   Genes: STARD4

4708. prot_Q96DU7_exchange
   -> prot_Q96DU7  (extracellular)
   Genes: ITPKC

4709. prot_Q96EB6_exchange
   -> prot_Q96EB6  (extracellular)
   Genes: SIRT1

4710. prot_Q96EK6_exchange
   -> prot_Q96EK6  (extracellular)
   Genes: GNPNAT1

4711. prot_Q96EU7_exchange
   -> prot_Q96EU7  (extracellular)
   Genes: C1GALT1C1

4712. prot_Q96EY8_exchange
   -> prot_Q96EY8  (extracellular)
   Genes: MMAB

4713. prot_Q96F10_exchange
   -> prot_Q96F10  (extracellular)
   Genes: SAT2

4714. prot_Q96F25_exchange
   -> prot_Q96F25  (extracellular)
   Genes: ALG14

4715. prot_Q96FC9_exchange
   -> prot_Q96FC9  (extracellular)
   Genes: DDX11

4716. prot_Q96G03_exchange
   -> prot_Q96G03  (extracellular)
   Genes: PGM2

4717. prot_Q96G23_exchange
   -> prot_Q96G23  (extracellular)
   Genes: CERS2

4718. prot_Q96GA7_exchange
   -> prot_Q96GA7  (extracellular)
   Genes: SDSL

4719. prot_Q96GD0_exchange
   -> prot_Q96GD0  (extracellular)
   Genes: PDXP

4720. prot_Q96GD4_exchange
   -> prot_Q96GD4  (extracellular)
   Genes: AURKB

4721. prot_Q96GM1_exchange
   -> prot_Q96GM1  (extracellular)
   Genes: PLPPR2

4722. prot_Q96GP6_exchange
   -> prot_Q96GP6  (extracellular)
   Genes: SCARF2

4723. prot_Q96GQ7_exchange
   -> prot_Q96GQ7  (extracellular)
   Genes: DDX27

4724. prot_Q96GR4_exchange
   -> prot_Q96GR4  (extracellular)
   Genes: ZDHHC12

4725. prot_Q96GW9_exchange
   -> prot_Q96GW9  (extracellular)
   Genes: MARS2

4726. prot_Q96GX5_exchange
   -> prot_Q96GX5  (extracellular)
   Genes: MASTL

4727. prot_Q96GX9_exchange
   -> prot_Q96GX9  (extracellular)
   Genes: APIP

4728. prot_Q96H96_exchange
   -> prot_Q96H96  (extracellular)
   Genes: COQ2

4729. prot_Q96HA8_exchange
   -> prot_Q96HA8  (extracellular)
   Genes: WDYHV1

4730. prot_Q96HD9_exchange
   -> prot_Q96HD9  (extracellular)
   Genes: ACY3

4731. prot_Q96HN2_exchange
   -> prot_Q96HN2  (extracellular)
   Genes: AHCYL2

4732. prot_Q96HS1_exchange
   -> prot_Q96HS1  (extracellular)
   Genes: PGAM5

4733. prot_Q96HY7_exchange
   -> prot_Q96HY7  (extracellular)
   Genes: DHTKD1

4734. prot_Q96I15_exchange
   -> prot_Q96I15  (extracellular)
   Genes: SCLY

4735. prot_Q96I23_exchange
   -> prot_Q96I23  (extracellular)
   Genes: PYURF

4736. prot_Q96I59_exchange
   -> prot_Q96I59  (extracellular)
   Genes: NARS2

4737. prot_Q96I99_exchange
   -> prot_Q96I99  (extracellular)
   Genes: SUCLG2

4738. prot_Q96IJ6_exchange
   -> prot_Q96IJ6  (extracellular)
   Genes: GMPPA

4739. prot_Q96IQ7_exchange
   -> prot_Q96IQ7  (extracellular)
   Genes: VSIG2 [CTH]

4740. prot_Q96IV6_exchange
   -> prot_Q96IV6  (extracellular)
   Genes: FAXDC2

4741. prot_Q96J92_exchange
   -> prot_Q96J92  (extracellular)
   Genes: WNK4

4742. prot_Q96K12_exchange
   -> prot_Q96K12  (extracellular)
   Genes: FAR2

4743. prot_Q96KB5_exchange
   -> prot_Q96KB5  (extracellular)
   Genes: PBK

4744. prot_Q96KP4_exchange
   -> prot_Q96KP4  (extracellular)
   Genes: CNDP2

4745. prot_Q96KQ7_exchange
   -> prot_Q96KQ7  (extracellular)
   Genes: EHMT2

4746. prot_Q96L34_exchange
   -> prot_Q96L34  (extracellular)
   Genes: MARK4

4747. prot_Q96L58_exchange
   -> prot_Q96L58  (extracellular)
   Genes: B3GALT6

4748. prot_Q96M60_exchange
   -> prot_Q96M60  (extracellular)
   Genes: FAM227B

4749. prot_Q96MI6_exchange
   -> prot_Q96MI6  (extracellular)
   Genes: PPM1M

4750. prot_Q96N66_exchange
   -> prot_Q96N66  (extracellular)
   Genes: MBOAT7

4751. prot_Q96N76_exchange
   -> prot_Q96N76  (extracellular)
   Genes: UROC1

4752. prot_Q96NU7_exchange
   -> prot_Q96NU7  (extracellular)
   Genes: AMDHD1

4753. prot_Q96PD7_exchange
   -> prot_Q96PD7  (extracellular)
   Genes: DGAT2

4754. prot_Q96PE3_exchange
   -> prot_Q96PE3  (extracellular)
   Genes: INPP4A

4755. prot_Q96PE7_exchange
   -> prot_Q96PE7  (extracellular)
   Genes: MCEE

4756. prot_Q96PN8_exchange
   -> prot_Q96PN8  (extracellular)
   Genes: TSSK3

4757. prot_Q96PY6_exchange
   -> prot_Q96PY6  (extracellular)
   Genes: NEK1

4758. prot_Q96Q15_exchange
   -> prot_Q96Q15  (extracellular)
   Genes: SMG1

4759. prot_Q96QT4_exchange
   -> prot_Q96QT4  (extracellular)
   Genes: TRPM7

4760. prot_Q96RG2_exchange
   -> prot_Q96RG2  (extracellular)
   Genes: PASK

4761. prot_Q96RP9_exchange
   -> prot_Q96RP9  (extracellular)
   Genes: GFM1

4762. prot_Q96RQ3_exchange
   -> prot_Q96RQ3  (extracellular)
   Genes: MCCC1

4763. prot_Q96RR4_exchange
   -> prot_Q96RR4  (extracellular)
   Genes: CAMKK2

4764. prot_Q96RU7_exchange
   -> prot_Q96RU7  (extracellular)
   Genes: TRIB3

4765. prot_Q96S38_exchange
   -> prot_Q96S38  (extracellular)
   Genes: RPS6KC1

4766. prot_Q96S44_exchange
   -> prot_Q96S44  (extracellular)
   Genes: TP53RK

4767. prot_Q96S52_exchange
   -> prot_Q96S52  (extracellular)
   Genes: PIGS

4768. prot_Q96S53_exchange
   -> prot_Q96S53  (extracellular)
   Genes: TESK2

4769. prot_Q96SB4_exchange
   -> prot_Q96SB4  (extracellular)
   Genes: SRPK1

4770. prot_Q96SL4_exchange
   -> prot_Q96SL4  (extracellular)
   Genes: GPX7

4771. prot_Q96SQ9_exchange
   -> prot_Q96SQ9  (extracellular)
   Genes: CYP2S1

4772. prot_Q96SZ5_exchange
   -> prot_Q96SZ5  (extracellular)
   Genes: ADO

4773. prot_Q96T53_exchange
   -> prot_Q96T53  (extracellular)
   Genes: MBOAT4

4774. prot_Q96T66_exchange
   -> prot_Q96T66  (extracellular)
   Genes: NMNAT3

4775. prot_Q96T68_exchange
   -> prot_Q96T68  (extracellular)
   Genes: SETDB2

4776. prot_Q98234_exchange
   -> prot_Q98234  (extracellular)
   Genes: GPX1

4777. prot_Q99424_exchange
   -> prot_Q99424  (extracellular)
   Genes: ACOX2

4778. prot_Q99437_exchange
   -> prot_Q99437  (extracellular)
   Genes: ATP6V0B

4779. prot_Q99447_exchange
   -> prot_Q99447  (extracellular)
   Genes: PCYT2

4780. prot_Q99487_exchange
   -> prot_Q99487  (extracellular)
   Genes: PAFAH2

4781. prot_Q99489_exchange
   -> prot_Q99489  (extracellular)
   Genes: DDO

4782. prot_Q99504_exchange
   -> prot_Q99504  (extracellular)
   Genes: EYA3

4783. prot_Q99519_exchange
   -> prot_Q99519  (extracellular)
   Genes: NEU1

4784. prot_Q99538_exchange
   -> prot_Q99538  (extracellular)
   Genes: LGMN

4785. prot_Q99541_exchange
   -> prot_Q99541  (extracellular)
   Genes: PLIN2

4786. prot_Q99567_exchange
   -> prot_Q99567  (extracellular)
   Genes: NUP88